Phenylpropanoid biosynthesis in an organism or community that the file does not name
Subsystem of 1496.2544.PATRIC.KEGGprot.bhi (csbl/cdifficile_diet_interactions), a genome-scale metabolic model of an organism or community that the file does not name. It holds 4 reactions and 4 genes.
The model file names no subsystems; reactions are grouped by the subsystem or pathway that their identifiers have in BiGG, VMH, KEGG or MetaCyc, so a group may be only a fragment of its pathway.
Identifiers like now:GBF35_11770 are KEGG genes, often of other species, which seem to stand in for this genome's matching genes.

- beta-D-Glucosyl-2-coumarinate + H2O <-> beta-D-Glucose + 2-Coumarinate in the cytosol. Beta-D-Glucosyl-2-Coumarinate Glucohydrolase (EC 3.2.1.21), encoded by now:GBF35_11770 or noa:BKM31_32915.
- 5-Hydroxyferuloyl-CoA + S-Adenosyl-L-methionine <-> Sinapoyl-CoA + S-Adenosyl-homocysteine + H+ in the cytosol. S-Adenosyl-L-Methionine:Caffeoyl-Coa 3-O-Methyltransferase (EC 2.1.1.104), encoded by bce:BC4378.
- 4-Coumarate + H+ -> 4-Vinylphenol + CO2 in the cytosol. phenylacrylic acid decarboxylase (EC 4.1.1.-), encoded by din:Selin_2041.
- Caffeate + H+ -> 3,4-Dihydroxystyrene + CO2 in the cytosol. rxn02415 (EC 4.1.1.-), encoded by din:Selin_2041.

Genes: now:GBF35_11770, noa:BKM31_32915, bce:BC4378, din:Selin_2041